Tyrosine Biosynthesis (PW327499)

Organism: Fusobacterium mortiferum ATCC 9817
Category: Metabolic
Propagated by homology from PW000806

Summary:
Tyrosine is one of the amino acid used in protein synthesis. The tyrosine biosynthesis pathways is connected with the chorismate biosynthesis pathway. Chorismate biosynthesis produce the chorismate, which can further be converted to prephenate by T-protein. Combined with cofactor, NAD, prephenate has been further converted to 4-Hydroxyphenylpyruvic acid by T-protein with generated NADH and carbon dioxide. Tyrosine aminotransferase catalyzes 4-Hydroxyphenylpyruvic acid to tyrosine, and also converts glutamic acid to oxoglutaric acid. Tyrosine will be further catalyzed into various molecules such as 2-iminoacetate, p-Cresol, 5'Deoxyadenosine and L-Methionine; or it will be exported from cell via the lysine exporter.